Cardiolipin Biosynthesis CL(18:1(9Z)/20:5(5Z,8Z,11Z,14Z,17Z)/16:0/20:4(5Z,8Z,11Z,14Z)) (SMP0215738, PW217431)

Organism: Homo sapiens
Category: Metabolic

Summary
Cardiolipin (CL) is an important component of the inner mitochondrial membrane where it constitutes about 20% of the total lipid composition. It is essential for the optimal function of numerous enzymes that are involved in mitochondrial energy metabolism (Wikipedia). Cardiolipin biosynthesis occurs mainly in the mitochondria, but there also exists an alternative synthesis route for CDP-diacylglycerol that takes place in the endoplasmic reticulum. This second route may supplement this pathway. All membrane-localized enzymes are coloured dark green in the image. First, dihydroxyacetone phosphate (or glycerone phosphate) from glycolysis is used by the cytosolic enzyme glycerol-3-phosphate dehydrogenase [NAD(+)] to synthesize sn-glycerol 3-phosphate. Second, the mitochondrial outer membrane enzyme glycerol-3-phosphate acyltransferase esterifies an acyl-group to the sn-1 position of sn-glycerol 3-phosphate to form 1-acyl-sn-glycerol 3-phosphate (lysophosphatidic acid or LPA). Third, the enzyme 1-acyl-sn-glycerol-3-phosphate acyltransferase converts LPA into phosphatidic acid (PA or 1,2-diacyl-sn-glycerol 3-phosphate) by esterifying an acyl-group to the sn-2 position of the glycerol backbone. PA is then transferred to the inner mitochondrial membrane to continue cardiolipin synthesis. Fourth, magnesium-dependent phosphatidate cytidylyltransferase catalyzes the conversion of PA into CDP-diacylglycerol. Fifth, CDP-diacylglycerol--glycerol-3-phosphate 3-phosphatidyltransferase synthesizes phosphatidylglycerophosphate (PGP). Sixth, phosphatidylglycerophosphatase and protein-tyrosine phosphatase dephosphorylates PGP to form phosphatidylglycerol (PG). Last, cardiolipin synthase catalyzes the synthesis of cardiolipin by transferring a phosphatidyl group from a second CDP-diacylglycerol to PG. It requires a divalent metal cation cofactor.

Reactions among these elements
1. Dihydroxyacetone phosphate + NADH => Glycerol 3-phosphate + NAD; catalyst: Glycerol-3-phosphate dehydrogenase [NAD(+)], cytoplasmic (GPD1)
2. CDP-DG(18:1(9Z)/20:5(5Z,8Z,11Z,14Z,17Z)) + Glycerol 3-phosphate => PGP(18:1(9Z)/20:5(5Z,8Z,11Z,14Z,17Z)) + Cytidine monophosphate; catalyst: CDP-diacylglycerol--glycerol-3-phosphate 3-phosphatidyltransferase, mitochondrial
3. Oleoyl-CoA + Glycerol 3-phosphate => Coenzyme A + LysoPA(18:1(9Z)/0:0); catalyst: Glycerol-3-phosphate acyltransferase (GPAM), glycerol-3-phosphate acyltransferase
4. LysoPA(18:1(9Z)/0:0) + Eicosapentaenoyl-CoA => Coenzyme A + PA(18:1(9Z)/20:5(5Z,8Z,11Z,14Z,17Z)); catalyst: 1-Acyl-sn-glycerol-3-phosphate acyltransferase epsilon

Proteins
Glycerol-3-phosphate dehydrogenase [NAD(+)], cytoplasmic (GPD1, P21695); 1-Acyl-sn-glycerol-3-phosphate acyltransferase epsilon (AGPAT5, Q9NUQ2); Phosphatidate cytidylyltransferase 2 (CDS2, O95674); CDP-diacylglycerol--glycerol-3-phosphate 3-phosphatidyltransferase, mitochondrial (PGS1, Q32NB8); Phosphatidylglycerophosphatase and protein-tyrosine phosphatase 1 (PTPMT1, Q8WUK0); Cardiolipin synthase (CRLS1, Q9UJA2); Glycerol-3-phosphate acyltransferase

Genes in the diagram
GPAM

Metabolites
CDP-DG(16:0/20:4(5Z,8Z,11Z,14Z)); CDP-DG(18:1(9Z)/20:5(5Z,8Z,11Z,14Z,17Z)); Coenzyme A; Cytidine monophosphate; Cytidine triphosphate; Dihydroxyacetone phosphate; Eicosapentaenoyl-CoA; Glycerol 3-phosphate; Hydrogen Ion; LysoPA(18:1(9Z)/0:0); NAD; NADH; Oleoyl-CoA; PA(18:1(9Z)/20:5(5Z,8Z,11Z,14Z,17Z)); PG(16:0/16:0); PGP(18:1(9Z)/20:5(5Z,8Z,11Z,14Z,17Z)); Phosphate; Pyrophosphate; Water

References
PMID 16678169, PMID 21173190, PMID 22409430, PMID 18238778, PMID 16460752, PMID 24549054, PMID 7772607, PMID 14702039, PMID 17974005